Pathway: Biosynthesis of cofactors - Sphingomonas sp. LK11 (part 1 of 2)
KEGG pathway splk01240
Organism: Sphingomonas sp. LK11 (Prokaryotes > Bacteria > Alphaproteobacteria > Sphingomonas)
The steps and any description are KEGG's general ones. This genome's genes are matched to them by orthology.
Class: Pathway map

## Cobalamin biosynthesis, cobyrinate a,c-diamide => cobalamin (module M00122, complete in this genome)
1) Cob(II)yrinate a,c diamide => Adenosyl cobyrinate a,c diamide. 2 ATP + 2 Cob(II)yrinate a,c diamide + [Reduced NADPH---hemoprotein reductase] <=> 2 Triphosphate + 2 Adenosyl cobyrinate a,c diamide + [Oxidized NADPH---hemoprotein reductase] (R12184, EC 2.5.1.17). Catalysed by cob(I)alamin adenosyltransferase: AV944_01340; cob(I)alamin adenosyltransferase: AV944_15435.
2) Adenosyl cobyrinate a,c diamide => Adenosyl cobyrinate hexaamide. Adenosyl cobyrinate a,c diamide + 4 L-Glutamine + 4 ATP + 4 H2O <=> Adenosyl cobyrinate hexaamide + 4 L-Glutamate + 4 Orthophosphate + 4 ADP (R05225, EC 6.3.5.10). Catalysed by adenosylcobyric acid synthase: AV944_15415.
3) Adenosyl cobyrinate hexaamide => Adenosyl cobinamide. ATP + Adenosyl cobyrinate hexaamide + (R)-1-Aminopropan-2-ol <=> ADP + Orthophosphate + Adenosyl cobinamide (R07302, EC 6.3.1.10). Catalysed by cobalamin biosynthesis protein CobC: AV944_15425; adenosylcobinamide-phosphate synthase: AV944_15420.
4) Adenosyl cobinamide => Adenosyl cobinamide phosphate. Adenosyl cobinamide + ATP <=> Adenosyl cobinamide phosphate + ADP (R05221, EC 2.7.1.156). Catalysed by adenosylcobinamide kinase / adenosylcobinamide-phosphate guanylyltransferase: AV944_15430. Alternatively: Adenosyl cobinamide + GTP <=> Adenosyl cobinamide phosphate + GDP (R06558, EC 2.7.1.156). Catalysed by adenosylcobinamide kinase / adenosylcobinamide-phosphate guanylyltransferase: AV944_15430.
* Alternative to steps 3-4: Adenosyl cobyrinate hexaamide => Adenosyl cobinamide phosphate. Adenosyl cobyrinate hexaamide + D-1-Aminopropan-2-ol O-phosphate + ATP <=> Adenosyl cobinamide phosphate + ADP + Orthophosphate (R06529, EC 6.3.1.10). Catalysed by cobalamin biosynthesis protein CobC: AV944_15425; adenosylcobinamide-phosphate synthase: AV944_15420.
5) Adenosyl cobinamide phosphate => Adenosine-GDP-cobinamide. Adenosyl cobinamide phosphate + GTP <=> Adenosine-GDP-cobinamide + Diphosphate (R05222, EC 2.7.7.62). Catalysed by adenosylcobinamide kinase / adenosylcobinamide-phosphate guanylyltransferase: AV944_15430.
6) New starting compound: Dimethylbenzimidazole => N1-(5-Phospho-alpha-D-ribosyl)-5,6-dimethylbenzimidazole. Nicotinate D-ribonucleotide + Dimethylbenzimidazole <=> Nicotinate + N1-(5-Phospho-alpha-D-ribosyl)-5,6-dimethylbenzimidazole + H+ (R04148, EC 2.4.2.21). Catalysed by nicotinate-nucleotide--dimethylbenzimidazole phosphoribosyltransferase: AV944_15400.
7) N1-(5-Phospho-alpha-D-ribosyl)-5,6-dimethylbenzimidazole => alpha-Ribazole. N1-(5-Phospho-alpha-D-ribosyl)-5,6-dimethylbenzimidazole + H2O <=> alpha-Ribazole + Orthophosphate (R04594, EC 3.1.3.73). Catalysed by alpha-ribazole phosphatase: AV944_15405.
8) Adenosine-GDP-cobinamide + alpha-Ribazole => Cobamide coenzyme. Cobamide coenzyme + GMP <=> Adenosine-GDP-cobinamide + alpha-Ribazole (R05223, EC 2.7.8.26). Catalysed by adenosylcobinamide-GDP ribazoletransferase: AV944_15410.

## Pyrimidine ribonucleotide biosynthesis, UMP => UDP/UTP,CDP/CTP (module M00052, complete in this genome)
1) UMP <=> UDP. ATP + UMP <=> ADP + UDP (R00158, EC 2.7.4.22). Catalysed by uridylate kinase: pyrH (AV944_08200).
2) UDP <=> UTP. ATP + UDP <=> ADP + UTP (R00156, EC 2.7.4.6). Catalysed by nucleoside-diphosphate kinase: ndk (AV944_11400).
3) UTP => CTP. ATP + UTP + Ammonia <=> ADP + Orthophosphate + CTP (R00571, EC 6.3.4.2). Catalysed by CTP synthase: AV944_12205. Alternatively: ATP + UTP + L-Glutamine + H2O <=> ADP + Orthophosphate + CTP + L-Glutamate (R00573, EC 6.3.4.2). Catalysed by CTP synthase: AV944_12205.
4) CTP <=> CDP. ATP + CDP <=> ADP + CTP (R00570, EC 2.7.4.6). Catalysed by nucleoside-diphosphate kinase: ndk.

## NAD biosynthesis, aspartate => quinolinate => NAD (module M00115, complete in this genome)
1) L-Aspartate => Iminoaspartate. L-Aspartate + Oxygen <=> Iminoaspartate + Hydrogen peroxide (R00481, EC 1.4.3.16). Catalysed by L-aspartate oxidase: AV944_02710.
2) Iminoaspartate => Quinolinate. Quinolinate + 2 H2O + Orthophosphate <=> Iminoaspartate + Glycerone phosphate (R04292, EC 2.5.1.72). Catalysed by quinolinate synthase: AV944_07560.
3) Quinolinate => Nicotinate D-ribonucleotide. Nicotinate D-ribonucleotide + Diphosphate + CO2 <=> Quinolinate + 5-Phospho-alpha-D-ribose 1-diphosphate (R03348, EC 2.4.2.19). Catalysed by nicotinate-nucleotide pyrophosphorylase (carboxylating): AV944_07565.
4) Nicotinate D-ribonucleotide => Deamino-NAD+. ATP + Nicotinate D-ribonucleotide <=> Diphosphate + Deamino-NAD+ (R03005, EC 2.7.7.18). Catalysed by nicotinate-nucleotide adenylyltransferase: AV944_16435.
5) Deamino-NAD+ => NAD+. ATP + Deamino-NAD+ + L-Glutamine + H2O <=> AMP + Diphosphate + NAD+ + L-Glutamate (R00257, EC 6.3.5.1). Catalysed by NAD+ synthase (glutamine-hydrolysing): nadE (AV944_11665).

## Coenzyme A biosynthesis, pantothenate => CoA (module M00120, complete in this genome)
1) Pantothenate => D-4'-Phosphopantothenate. ATP + Pantothenate <=> ADP + D-4'-Phosphopantothenate (R03018, EC 2.7.1.33). Catalysed by type III pantothenate kinase: AV944_12870.
2) D-4'-Phosphopantothenate => (R)-4'-Phosphopantothenoyl-L-cysteine. CTP + D-4'-Phosphopantothenate + L-Cysteine <=> CMP + Diphosphate + (R)-4'-Phosphopantothenoyl-L-cysteine (R04231, EC 6.3.2.5). Catalysed by phosphopantothenoylcysteine decarboxylase / phosphopantothenate---cysteine ligase: AV944_06455.
3) (R)-4'-Phosphopantothenoyl-L-cysteine => Pantetheine 4'-phosphate. (R)-4'-Phosphopantothenoyl-L-cysteine <=> Pantetheine 4'-phosphate + CO2 (R03269, EC 4.1.1.36). Catalysed by phosphopantothenoylcysteine decarboxylase / phosphopantothenate---cysteine ligase: AV944_06455.
4) Pantetheine 4'-phosphate => Dephospho-CoA. ATP + Pantetheine 4'-phosphate <=> Diphosphate + Dephospho-CoA (R03035, EC 2.7.7.3). Catalysed by pantetheine-phosphate adenylyltransferase: AV944_04795.
5) Dephospho-CoA => CoA. ATP + Dephospho-CoA <=> ADP + CoA (R00130, EC 2.7.1.24). Catalysed by dephospho-CoA kinase: AV944_02325.

## Biotin biosynthesis, pimeloyl-ACP/CoA => biotin (module M00123, complete in this genome)
1) Pimeloyl-[acyl-carrier protein] => 8-Amino-7-oxononanoate. Pimeloyl-[acyl-carrier protein] + L-Alanine <=> 8-Amino-7-oxononanoate + Acyl-carrier protein + CO2 (R10124, EC 2.3.1.47). Catalysed by 8-amino-7-oxononanoate synthase: AV944_02045, AV944_05775.
2) New starting compound: Pimeloyl-CoA => 8-Amino-7-oxononanoate. Pimeloyl-CoA + L-Alanine <=> 8-Amino-7-oxononanoate + CoA + CO2 (R03210, EC 2.3.1.47). Catalysed by 8-amino-7-oxononanoate synthase: AV944_02045, AV944_05775.
3) 8-Amino-7-oxononanoate => 7,8-Diaminononanoate. S-Adenosyl-L-methionine + 8-Amino-7-oxononanoate <=> S-Adenosyl-4-methylthio-2-oxobutanoate + 7,8-Diaminononanoate (R03231, EC 2.6.1.62). Catalysed by adenosylmethionine---8-amino-7-oxononanoate aminotransferase: AV944_02035.
4) 7,8-Diaminononanoate => Dethiobiotin. ATP + 7,8-Diaminononanoate + CO2 <=> ADP + Orthophosphate + Dethiobiotin (R03182, EC 6.3.3.3). Catalysed by dethiobiotin synthetase: AV944_02040.
5) Dethiobiotin => Biotin. Dethiobiotin + Sulfur donor + 2 S-Adenosyl-L-methionine + 2 e- + 2 H+ <=> Biotin + 2 L-Methionine + 2 5'-Deoxyadenosine (R01078, EC 2.8.1.6). Catalysed by biotin synthase: AV944_17305.

## Molybdenum cofactor biosynthesis, GTP => molybdenum cofactor (module M00880, complete in this genome)
1) GTP => (8S)-3',8-Cyclo-7,8-dihydroguanosine 5'-triphosphate. GTP + S-Adenosyl-L-methionine + Reduced acceptor <=> (8S)-3',8-Cyclo-7,8-dihydroguanosine 5'-triphosphate + 5'-Deoxyadenosine + L-Methionine + Acceptor (R09394, EC 4.1.99.22). Catalysed by GTP 3',8-cyclase: AV944_12515.
2) (8S)-3',8-Cyclo-7,8-dihydroguanosine 5'-triphosphate => Precursor Z. (8S)-3',8-Cyclo-7,8-dihydroguanosine 5'-triphosphate + H2O <=> Precursor Z + Diphosphate (R11372, EC 4.6.1.17). Catalysed by cyclic pyranopterin monophosphate synthase: moaC (AV944_12790).
3) Precursor Z => Molybdopterin. Precursor Z + 2 Thiocarboxy-[sulfur-carrier protein] <=> Molybdopterin + 2 Sulfur-carrier protein (R09395, EC 2.8.1.12). Catalysed by molybdopterin synthase catalytic subunit: AV944_10540.
4) Molybdopterin => Adenylated molybdopterin. ATP + Molybdopterin <=> Diphosphate + Adenylated molybdopterin (R09726, EC 2.7.7.75). Catalysed by molybdopterin adenylyltransferase: AV944_12150.
5) Adenylated molybdopterin => Molybdoenzyme molybdenum cofactor. Adenylated molybdopterin + Molybdate <=> Molybdoenzyme molybdenum cofactor + AMP + H2O (R09735, EC 2.10.1.1). Catalysed by molybdopterin molybdotransferase: AV944_12795.

## Adenine ribonucleotide biosynthesis, IMP => ADP,ATP (module M00049, complete in this genome)
1) IMP => N6-(1,2-Dicarboxyethyl)-AMP. GTP + IMP + L-Aspartate <=> GDP + Orthophosphate + N6-(1,2-Dicarboxyethyl)-AMP (R01135, EC 6.3.4.4). Catalysed by adenylosuccinate synthase: AV944_04640.
2) N6-(1,2-Dicarboxyethyl)-AMP => AMP. N6-(1,2-Dicarboxyethyl)-AMP <=> Fumarate + AMP (R01083, EC 4.3.2.2). Catalysed by adenylosuccinate lyase: AV944_15185.
3) AMP => ADP. ATP + AMP <=> 2 ADP (R00127, EC 2.7.4.3). Catalysed by adenylate kinase: AV944_04985.
4) ADP => ATP. ATP + NDP <=> ADP + Nucleoside triphosphate (R00331, EC 2.7.4.6). Catalysed by nucleoside-diphosphate kinase: ndk.

## Lipoic acid biosynthesis, plants and bacteria, octanoyl-ACP => dihydrolipoyl-E2/H (module M00881, complete in this genome)
1) Octanoyl-[acp] => [Lipoyl-carrier protein E2]-N6-octanoyl-L-lysine. Octanoyl-[acp] + Lipoyl-carrier protein E2 <=> [Lipoyl-carrier protein E2]-N6-octanoyl-L-lysine + Acyl-carrier protein (R12427, EC 2.3.1.181). Catalysed by lipoyl(octanoyl) transferase: AV944_15855.
2) [Lipoyl-carrier protein E2]-N6-octanoyl-L-lysine => Enzyme N6-(dihydrolipoyl)lysine. [Lipoyl-carrier protein E2]-N6-octanoyl-L-lysine + [Fe-S] cluster scaffold protein carrying a [4Fe-4S]2+ cluster + 2 S-Adenosyl-L-methionine + 2 Reduced [2Fe-2S] ferredoxin + 8 H+ <=> Enzyme N6-(dihydrolipoyl)lysine + [Fe-S] cluster scaffold protein + 2 Hydrogen sulfide + 4 Fe2+ + 2 L-Methionine + 2 5'-Deoxyadenosine + 2 Oxidized [2Fe-2S] ferredoxin (R12423, EC 2.8.1.8). Catalysed by lipoyl synthase: AV944_11330.
3) From the substrate of step 1: Octanoyl-[acp] => [Glycine cleavage system H]-N6-octanoyl-L-lysine. Octanoyl-[acp] + Glycine cleavage system H <=> [Glycine cleavage system H]-N6-octanoyl-L-lysine + Acyl-carrier protein (R12428, EC 2.3.1.181). Catalysed by lipoyl(octanoyl) transferase: AV944_15855.
4) [Glycine cleavage system H]-N6-octanoyl-L-lysine => Dihydrolipoylprotein. [Glycine cleavage system H]-N6-octanoyl-L-lysine + [Fe-S] cluster scaffold protein carrying a [4Fe-4S]2+ cluster + 2 S-Adenosyl-L-methionine + 2 Reduced [2Fe-2S] ferredoxin + 8 H+ <=> Dihydrolipoylprotein + [Fe-S] cluster scaffold protein + 2 Hydrogen sulfide + 4 Fe2+ + 2 L-Methionine + 2 5'-Deoxyadenosine + 2 Oxidized [2Fe-2S] ferredoxin (R12424, EC 2.8.1.8). Catalysed by lipoyl synthase: AV944_11330.

## Glutathione biosynthesis, glutamate => glutathione (module M00118, complete in this genome)
1) L-Glutamate => gamma-L-Glutamyl-L-cysteine. ATP + L-Glutamate + L-Cysteine <=> ADP + Orthophosphate + gamma-L-Glutamyl-L-cysteine (R00894, EC 6.3.2.2). Catalysed by glutamate---cysteine ligase: AV944_17205.
2) gamma-L-Glutamyl-L-cysteine => Glutathione. ATP + gamma-L-Glutamyl-L-cysteine + Glycine <=> ADP + Orthophosphate + Glutathione (R00497, EC 6.3.2.3). Catalysed by glutathione synthase: AV944_15305.

## Cobalamin biosynthesis, aerobic, uroporphyrinogen III => precorrin 2 => cobyrinate a,c-diamide (module M00925, partly present)
1) Uroporphyrinogen III => Precorrin 2. 2 S-Adenosyl-L-methionine + Uroporphyrinogen III <=> 2 S-Adenosyl-L-homocysteine + Precorrin 2 (R03194, EC 2.1.1.107). Catalysed by uroporphyrin-III C-methyltransferase / precorrin-2 dehydrogenase / sirohydrochlorin ferrochelatase: AV944_03450; uroporphyrin-III C-methyltransferase: AV944_03220, AV944_05585, AV944_15445.
2) Precorrin 2 => Precorrin 3A. S-Adenosyl-L-methionine + Precorrin 2 <=> S-Adenosyl-L-homocysteine + Precorrin 3A + H+ (R03948, EC 2.1.1.130). Catalysed by precorrin-2/cobalt-factor-2 C20-methyltransferase: AV944_15480.
3) Precorrin 3A => Precorrin 3B. Precorrin 3A + Oxygen + NADH + H+ <=> Precorrin 3B + NAD+ + H2O (R05217, EC 1.14.13.83). Catalysed by precorrin-3B synthase: AV944_15490.
4) Precorrin 3B => Precorrin 4. Reaction R05180. No gene is listed for this step.
5) Precorrin 4 => Precorrin 5. S-Adenosyl-L-methionine + Precorrin 4 <=> S-Adenosyl-L-homocysteine + Precorrin 5 (R05181, EC 2.1.1.133). Catalysed by precorrin-4/cobalt-precorrin-4 C11-methyltransferase: AV944_15455.
6) Precorrin 5 => Precorrin 6X. Precorrin 6X + Acetate + S-Adenosyl-L-homocysteine <=> Precorrin 5 + S-Adenosyl-L-methionine + H2O (R05219, EC 2.1.1.152). Catalysed by precorrin-6A synthase: AV944_15440.
7) Precorrin 6X => Precorrin 6Y. Precorrin 6Y + NADP+ <=> Precorrin 6X + NADPH + H+ (R05150, EC 1.3.1.54). Catalysed by precorrin-6A/cobalt-precorrin-6A reductase: AV944_15470.
8) Precorrin 6Y => Precorrin 8X. 2 S-Adenosyl-L-methionine + Precorrin 6Y <=> 2 S-Adenosyl-L-homocysteine + Precorrin 8X + CO2 (R05149, EC 2.1.1.132). Catalysed by precorrin-6B C5,15-methyltransferase / cobalt-precorrin-6B C5,C15-methyltransferase: AV944_15465.
9) Precorrin 8X <=> Hydrogenobyrinate (R05177, EC 5.4.99.61). Catalysed by precorrin-8X/cobalt-precorrin-8 methylmutase: cobH (AV944_15485).
10) Hydrogenobyrinate => Hydrogenobyrinate a,c diamide. Hydrogenobyrinate + 2 L-Glutamine + 2 ATP + 2 H2O <=> Hydrogenobyrinate a,c diamide + 2 Orthophosphate + 2 L-Glutamate + 2 ADP (R05224, EC 6.3.5.9). Catalysed by cobyrinic acid a,c-diamide synthase: AV944_15450.
11) Hydrogenobyrinate a,c diamide => Cob(II)yrinate a,c diamide. Hydrogenobyrinate a,c diamide + Cobalt ion + ATP + H2O <=> Cob(II)yrinate a,c diamide + Orthophosphate + ADP + H+ (R05227, EC 6.6.1.2). Catalysed by cobaltochelatase CobN: cobN (AV944_15495); cobaltochelatase CobS: AV944_03950; cobaltochelatase CobT: AV944_03945.

## Cobalamin biosynthesis, anaerobic, uroporphyrinogen III => sirohydrochlorin => cobyrinate a,c-diamide (module M00924, partly present)
1) Uroporphyrinogen III => Precorrin 2. Reaction R03194 (AV944_03450, AV944_03220, AV944_05585, AV944_15445), as in step 1 of module M00925.
2) Precorrin 2 => Sirohydrochlorin. Precorrin 2 + NAD+ <=> Sirohydrochlorin + NADH + H+ (R03947, EC 1.3.1.76). Catalysed by uroporphyrin-III C-methyltransferase / precorrin-2 dehydrogenase / sirohydrochlorin ferrochelatase: AV944_03450.
3) Sirohydrochlorin => Cobalt-sirohydrochlorin. Reaction R05807. No gene is listed for this step.
4) Cobalt-sirohydrochlorin => Cobalt-factor III. Cobalt-sirohydrochlorin + S-Adenosyl-L-methionine <=> Cobalt-factor III + S-Adenosyl-L-homocysteine (R05808, EC 2.1.1.151). Catalysed by precorrin-2/cobalt-factor-2 C20-methyltransferase: AV944_15480.
5) Cobalt-factor III => Cobalt-precorrin 4. Reaction R11580. No gene is listed for this step.
6) Cobalt-precorrin 4 => Cobalt-precorrin 5A. Cobalt-precorrin 4 + S-Adenosyl-L-methionine <=> Cobalt-precorrin 5A + S-Adenosyl-L-homocysteine (R05810, EC 2.1.1.271). Catalysed by precorrin-4/cobalt-precorrin-4 C11-methyltransferase: AV944_15455.
7) Cobalt-precorrin 5A => Cobalt-precorrin 5B. Cobalt-precorrin 5A + H2O <=> Cobalt-precorrin 5B + Acetaldehyde (R07772, EC 3.7.1.12). Catalysed by cobalt-precorrin 5A hydrolase: AV944_15460.
8) Cobalt-precorrin 5B => Cobalt-precorrin 6. Reaction R07773. No gene is listed for this step.
9) Cobalt-precorrin 6 => Cobalt-dihydro-precorrin 6. Cobalt-precorrin 6 + NADH + H+ <=> Cobalt-dihydro-precorrin 6 + NAD+ (R05812, EC 1.3.1.106). Catalysed by precorrin-6A/cobalt-precorrin-6A reductase: AV944_15470.
10) Cobalt-dihydro-precorrin 6 => Cobalt-precorrin 7. Cobalt-dihydro-precorrin 6 + S-Adenosyl-L-methionine <=> Cobalt-precorrin 7 + S-Adenosyl-L-homocysteine + CO2 (R07774, EC 2.1.1.196). Catalysed by precorrin-6B C5,15-methyltransferase / cobalt-precorrin-6B C5,C15-methyltransferase: AV944_15465.
11) Cobalt-precorrin 7 => Cobalt-precorrin 8. Cobalt-precorrin 7 + S-Adenosyl-L-methionine <=> Cobalt-precorrin 8 + S-Adenosyl-L-homocysteine (R07775, EC 2.1.1.289). Catalysed by precorrin-6B C5,15-methyltransferase / cobalt-precorrin-6B C5,C15-methyltransferase: AV944_15465.
12) Cobalt-precorrin 8 <=> Cobyrinate (R05814, EC 5.4.99.60). Catalysed by precorrin-8X/cobalt-precorrin-8 methylmutase: cobH.
13) Cobyrinate => Cob(II)yrinate a,c diamide. Cobyrinate + 2 L-Glutamine + 2 ATP + 2 H2O <=> Cob(II)yrinate a,c diamide + 2 L-Glutamate + 2 ADP + 2 Orthophosphate (R05815, EC 6.3.5.11). Catalysed by cobyrinic acid a,c-diamide synthase: AV944_15450.

## Riboflavin biosynthesis, plants and bacteria, GTP => riboflavin/FMN/FAD (module M00125, partly present)
1) GTP => 2,5-Diamino-6-(5-phospho-D-ribosylamino)pyrimidin-4(3H)-one. GTP + 4 H2O <=> Formate + 2,5-Diamino-6-(5-phospho-D-ribosylamino)pyrimidin-4(3H)-one + 2 Orthophosphate (R00425, EC 3.5.4.25). Catalysed by GTP cyclohydrolase II: AV944_02465; 3,4-dihydroxy 2-butanone 4-phosphate synthase / GTP cyclohydrolase II: AV944_01790, AV944_07770.
2) 2,5-Diamino-6-(5-phospho-D-ribosylamino)pyrimidin-4(3H)-one => 5-Amino-6-(5'-phosphoribosylamino)uracil. 2,5-Diamino-6-(5-phospho-D-ribosylamino)pyrimidin-4(3H)-one + H2O <=> 5-Amino-6-(5'-phosphoribosylamino)uracil + Ammonia (R03459, EC 3.5.4.26). Catalysed by diaminohydroxyphosphoribosylaminopyrimidine deaminase / 5-amino-6-(5-phosphoribosylamino)uracil reductase: AV944_01780.
3) 5-Amino-6-(5'-phosphoribosylamino)uracil => 5-Amino-6-(5'-phospho-D-ribitylamino)uracil. 5-Amino-6-(5'-phospho-D-ribitylamino)uracil + NADP+ <=> 5-Amino-6-(5'-phosphoribosylamino)uracil + NADPH + H+ (R03458, EC 1.1.1.193). Catalysed by diaminohydroxyphosphoribosylaminopyrimidine deaminase / 5-amino-6-(5-phosphoribosylamino)uracil reductase: AV944_01780.
4) 5-Amino-6-(5'-phospho-D-ribitylamino)uracil => 5-Amino-6-(1-D-ribitylamino)uracil. Reaction R07280. No gene is listed for this step.
5) New starting compound: D-Ribulose 5-phosphate => L-3,4-Dihydroxybutan-2-one 4-phosphate. D-Ribulose 5-phosphate <=> L-3,4-Dihydroxybutan-2-one 4-phosphate + Formate (R07281, EC 4.1.99.12). Catalysed by 3,4-dihydroxy 2-butanone 4-phosphate synthase / GTP cyclohydrolase II: AV944_01790, AV944_07770.
6) 5-Amino-6-(1-D-ribitylamino)uracil + L-3,4-Dihydroxybutan-2-one 4-phosphate => 6,7-Dimethyl-8-(D-ribityl)lumazine. 5-Amino-6-(1-D-ribitylamino)uracil + L-3,4-Dihydroxybutan-2-one 4-phosphate <=> 6,7-Dimethyl-8-(D-ribityl)lumazine + 2 H2O + Orthophosphate (R04457, EC 2.5.1.78). Catalysed by 6,7-dimethyl-8-ribityllumazine synthase: AV944_01795.
7) 6,7-Dimethyl-8-(D-ribityl)lumazine => Riboflavin. 2 6,7-Dimethyl-8-(D-ribityl)lumazine <=> Riboflavin + 5-Amino-6-(1-D-ribitylamino)uracil (R00066, EC 2.5.1.9). Catalysed by riboflavin synthase: AV944_01785.
8) Riboflavin => FMN. ATP + Riboflavin <=> ADP + FMN (R00549, EC 2.7.1.26). Catalysed by riboflavin kinase / FMN adenylyltransferase: AV944_16995.
9) FMN => FAD. ATP + FMN <=> Diphosphate + FAD (R00161, EC 2.7.7.2). Catalysed by riboflavin kinase / FMN adenylyltransferase: AV944_16995.

## Heme biosynthesis, plants and bacteria, glutamate => heme (module M00121, partly present)
1) L-Glutamate => L-Glutamyl-tRNA(Glu). tRNA(Glu) + L-Glutamate + ATP <=> L-Glutamyl-tRNA(Glu) + Diphosphate + AMP (R05578, EC 6.1.1.17). Catalysed by glutamyl-tRNA synthetase: AV944_02095, AV944_12810.
2) L-Glutamyl-tRNA(Glu) => (S)-4-Amino-5-oxopentanoate. Reaction R04109. No gene is listed for this step.
3) (S)-4-Amino-5-oxopentanoate => 5-Aminolevulinate. 5-Aminolevulinate <=> (S)-4-Amino-5-oxopentanoate (R02272, EC 5.4.3.8). Catalysed by glutamate-1-semialdehyde 2,1-aminomutase: AV944_05725.
4) 5-Aminolevulinate => Porphobilinogen. 2 5-Aminolevulinate <=> Porphobilinogen + 2 H2O (R00036, EC 4.2.1.24). Catalysed by porphobilinogen synthase: AV944_12060.
5) Porphobilinogen => Hydroxymethylbilane. Reaction R00084. No gene is listed for this step.
6) Hydroxymethylbilane => Uroporphyrinogen III. Hydroxymethylbilane <=> Uroporphyrinogen III + H2O (R03165, EC 4.2.1.75). Catalysed by uroporphyrinogen-III synthase: AV944_02145.
7) Uroporphyrinogen III => Coproporphyrinogen III. Reaction R03197. No gene is listed for this step.
8) Coproporphyrinogen III => Protoporphyrinogen IX. Coproporphyrinogen III + Oxygen <=> Protoporphyrinogen IX + 2 CO2 + 2 H2O (R03220, EC 1.3.3.3). Catalysed by coproporphyrinogen III oxidase: AV944_15835. Alternatively: Coproporphyrinogen III + 2 S-Adenosyl-L-methionine <=> Protoporphyrinogen IX + 2 CO2 + 2 L-Methionine + 2 5'-Deoxyadenosine (R06895, EC 1.3.98.3). Catalysed by oxygen-independent coproporphyrinogen III oxidase: AV944_01490.
9) Protoporphyrinogen IX => Protoporphyrin. Protoporphyrinogen IX + 3 Acceptor <=> Protoporphyrin + 3 Reduced acceptor (R12605, EC 1.3.99.-). Catalysed by protoporphyrinogen IX oxidase: AV944_02350.
10) Protoporphyrin => Heme. Protoporphyrin + Fe2+ <=> Heme + 2 H+ (R00310, EC 4.98.1.1). Catalysed by protoporphyrin/coproporphyrin ferrochelatase: hemH (AV944_03760).

## Pimeloyl-ACP biosynthesis, BioC-BioH pathway, malonyl-ACP => pimeloyl-ACP (module M00572, partly present)
1) Malonyl-[acyl-carrier protein] => Malonyl-[acp] methyl ester. S-Adenosyl-L-methionine + Malonyl-[acyl-carrier protein] <=> S-Adenosyl-L-homocysteine + Malonyl-[acp] methyl ester (R09543, EC 2.1.1.197). Catalysed by malonyl-CoA O-methyltransferase: AV944_02765.
2) Malonyl-[acp] methyl ester => 3-Ketoglutaryl-[acp] methyl ester. Reaction R10115. No gene is listed for this step.
3) 3-Ketoglutaryl-[acp] methyl ester => 3-Hydroxyglutaryl-[acp] methyl ester. 3-Ketoglutaryl-[acp] methyl ester + NADPH + H+ <=> 3-Hydroxyglutaryl-[acp] methyl ester + NADP+ (R10116, EC 1.1.1.100). Catalysed by 3-oxoacyl-[acyl-carrier protein] reductase: AV944_11995, AV944_12280, AV944_17335.
